A KEGG organism pathway
Organism: Vibrio anguillarum M3 (Prokaryotes > Bacteria > other Gammaproteobacteria > Vibrio)
Derived from the reference map by orthology, which does not show that the pathway is active here.
Only part of this genome's gene assignments is listed here. (part 2 of 2)

[Further reactions]
- Indoleglycerol phosphate <=> Indole. Indoleglycerol phosphate <=> Indole + D-Glyceraldehyde 3-phosphate (R02340, EC 4.2.1.20). Catalysed by tryptophan synthase alpha chain: N175_09770; tryptophan synthase beta chain: N175_09765.
- L-Methionine <=> S-Adenosyl-L-methionine. Orthophosphate + Diphosphate + S-Adenosyl-L-methionine <=> ATP + L-Methionine + H2O (R00177, EC 2.5.1.6). Catalysed by S-adenosylmethionine synthetase: N175_13530.
- L-4-Hydroxyphenylglycine + L-Arginine + L-Serine <=> Nocardicin G. 5 ATP + 3 L-4-Hydroxyphenylglycine + L-Arginine + L-Serine + H2O <=> 5 AMP + 5 Diphosphate + Nocardicin G + L-4-Hydroxyphenylglycyl-L-arginine (R10880). Catalysed by MbtH protein: N175_10490.
- D-Glucose 1-phosphate <=> ADP-glucose. ATP + D-Glucose 1-phosphate <=> Diphosphate + ADP-glucose (R00948, EC 2.7.7.27). Catalysed by glucose-1-phosphate adenylyltransferase: glgC (N175_09440), glgC (N175_15230).
- dTDP-4-oxo-6-deoxy-D-glucose <=> dTDP-4-dehydro-beta-L-rhamnose (R06514, EC 5.1.3.13). Catalysed by dTDP-4-dehydrorhamnose 3,5-epimerase: N175_02090.
- Prephenate <=> L-Arogenate. Oxaloacetate + L-Arogenate <=> L-Aspartate + Prephenate (R01731, EC 2.6.1.57). Catalysed by aromatic-amino-acid transaminase: N175_07730.
- L-Arogenate <=> L-Phenylalanine. L-Arogenate <=> L-Phenylalanine + H2O + CO2 (R00691, EC 4.2.1.51). Catalysed by chorismate mutase / prephenate dehydratase: pheA.
- L-Glutamate + L-Cysteine => gamma-L-Glutamyl-L-cysteine. ATP + L-Glutamate + L-Cysteine <=> ADP + Orthophosphate + gamma-L-Glutamyl-L-cysteine (R00894, EC 6.3.2.2). Catalysed by glutamate---cysteine ligase: N175_12850.
- trans,trans-Farnesyl diphosphate <=> di-trans,poly-cis-Undecaprenyl diphosphate. trans,trans-Farnesyl diphosphate + 8 Isopentenyl diphosphate <=> di-trans,poly-cis-Undecaprenyl diphosphate + 8 Diphosphate (R06447, EC 2.5.1.31). Catalysed by undecaprenyl diphosphate synthase: N175_04715.
- trans,trans-Farnesyl diphosphate <=> all-trans-Octaprenyl diphosphate. trans,trans-Farnesyl diphosphate + 5 Isopentenyl diphosphate <=> all-trans-Octaprenyl diphosphate + 5 Diphosphate (R09248, EC 2.5.1.90). Catalysed by octaprenyl-diphosphate synthase: N175_13750.
- Acyl-carrier protein + Malonyl-CoA <=> Malonyl-[acyl-carrier protein]. Malonyl-CoA + Acyl-carrier protein <=> CoA + Malonyl-[acyl-carrier protein] (R01626, EC 2.3.1.39). Catalysed by [acyl-carrier-protein] S-malonyltransferase: N175_05875.
- Acetyl-CoA <=> Malonyl-CoA. ATP + Acetyl-CoA + HCO3- <=> ADP + Orthophosphate + Malonyl-CoA (R00742, EC 6.4.1.2). Catalysed by acetyl-CoA carboxylase, biotin carboxylase subunit: N175_02420; acetyl-CoA carboxylase carboxyl transferase subunit alpha: N175_04775; acetyl-CoA carboxylase carboxyl transferase subunit beta: N175_10590; acetyl-CoA carboxylase biotin carboxyl carrier protein: N175_02425.
- Acetate <=> Acetyl-CoA. ATP + Acetate + CoA <=> AMP + Diphosphate + Acetyl-CoA (R00235, EC 6.2.1.1). Catalysed by acetyl-CoA synthetase: N175_02435.
- Propanoyl-CoA + Acetyl-CoA <=> 2-Methylacetoacetyl-CoA. Propanoyl-CoA + Acetyl-CoA <=> CoA + 2-Methylacetoacetyl-CoA (R00927, EC 2.3.1.16). Catalysed by acetyl-CoA acyltransferase: fadA, fadI.
- Malonyl-CoA <=> Dodecanoyl-[acyl-carrier protein]. Malonyl-CoA + Acetyl-CoA <=> Dodecanoyl-[acyl-carrier protein] (R11671). Catalysed by 3-oxoacyl-[acyl-carrier protein] reductase: fabG (N175_05880), fabG (N175_06225); [acyl-carrier-protein] S-malonyltransferase: N175_05875.
- L-Aspartate <=> Oxaloacetate. L-Aspartate + 2-Oxoglutarate <=> Oxaloacetate + L-Glutamate (R00355, EC 2.6.1.1). Catalysed by aspartate aminotransferase: N175_15095.
- Oxaloacetate <=> Phosphoenolpyruvate. ATP + Oxaloacetate <=> ADP + Phosphoenolpyruvate + CO2 (R00341, EC 4.1.1.49). Catalysed by phosphoenolpyruvate carboxykinase (ATP): N175_00260.
- Pyruvate <=> Acetyl-CoA. Pyruvate + CoA + NAD+ <=> Acetyl-CoA + CO2 + NADH + H+ (R00209, EC 1.2.1.104). Catalysed by pyruvate dehydrogenase E1 component: aceE (N175_12730); dihydrolipoyl dehydrogenase: N175_02790, N175_12720; pyruvate dehydrogenase E2 component (dihydrolipoyllysine-residue acetyltransferase): N175_12725.
- 4-Coumarate <=> 4-Hydroxystyrene. 4-Coumarate <=> 4-Hydroxystyrene + CO2 (R02952, EC 4.1.1.102). Catalysed by flavin prenyltransferase: N175_03300.
- L-Tyrosine <=> 3-(4-Hydroxyphenyl)pyruvate. L-Tyrosine + 2-Oxoglutarate <=> 3-(4-Hydroxyphenyl)pyruvate + L-Glutamate (R00734, EC 2.6.1.1, 2.6.1.57, 2.6.1.9). Catalysed by aspartate aminotransferase: N175_15095; histidinol-phosphate aminotransferase: N175_09525; aromatic-amino-acid transaminase: N175_07730.
- Dimethylallyl diphosphate <=> tRNA containing 6-isopentenyladenosine. Dimethylallyl diphosphate + tRNA adenine <=> Diphosphate + tRNA containing 6-isopentenyladenosine (R01122, EC 2.5.1.75). Catalysed by tRNA dimethylallyltransferase: miaA (N175_14285).
- Dimethylallyl diphosphate <=> 1-Hydroxy-2-methyl-2-butenyl 4-diphosphate. Dimethylallyl diphosphate + 2 Oxidized ferredoxin + H2O <=> 1-Hydroxy-2-methyl-2-butenyl 4-diphosphate + 2 Reduced ferredoxin + 2 H+ (R08210, EC 1.17.7.4). Catalysed by 4-hydroxy-3-methylbut-2-en-1-yl diphosphate reductase: ispH.
- Menaquinone <=> Menaquinol. Menaquinone + H+ + NADH <=> Menaquinol + NAD+ (R02964, EC 1.6.5.2). Catalysed by NAD(P)H dehydrogenase (quinone): N175_05185.
- Isochorismate <=> (2S,3S)-2,3-Dihydro-2,3-dihydroxybenzoate. Isochorismate + H2O <=> (2S,3S)-2,3-Dihydro-2,3-dihydroxybenzoate + Pyruvate (R03037, EC 3.3.2.1). Catalysed by bifunctional isochorismate lyase / aryl carrier protein: N175_10465, N175_19250.
- 2,3-Dihydroxybenzoate <=> Enterochelin. 6 ATP + 3 2,3-Dihydroxybenzoate + 3 L-Serine <=> Enterochelin + 6 AMP + 6 Diphosphate (R07644, EC 6.3.2.14). Catalysed by bifunctional isochorismate lyase / aryl carrier protein: N175_10465, N175_19250; enterobactin synthetase component D / holo-[acyl-carrier protein] synthase: N175_10510; 2,3-dihydroxybenzoate---[aryl-carrier protein] ligase: entE (N175_10460), entE (N175_19255).
- Phylloquinol <=> Phylloquinone. Phylloquinone + NADH + H+ <=> Phylloquinol + NAD+ (R03816, EC 1.6.5.2). Catalysed by NAD(P)H dehydrogenase (quinone): N175_05185.
- (S)-2-Acetolactate <=> (R)-Acetoin. (S)-2-Acetolactate <=> (R)-Acetoin + CO2 (R02948, EC 4.1.1.5). Catalysed by acetolactate decarboxylase: N175_16470.
- Diacetyl <=> (S)-Acetoin. Diacetyl + NADH + H+ <=> (S)-Acetoin + NAD+ (R09078, EC 1.1.1.304). Catalysed by meso-butanediol dehydrogenase / (S,S)-butanediol dehydrogenase / diacetyl reductase: N175_16480.
- L-Valine <=> 3-Methyl-2-oxobutanoic acid. L-Valine + Pyruvate <=> 3-Methyl-2-oxobutanoic acid + L-Alanine (R01215, EC 2.6.1.66). Catalysed by valine--pyruvate aminotransferase: avtA (N175_01035); alanine-synthesizing transaminase: N175_05995.
- L-Histidine <=> Histamine. L-Histidine <=> Histamine + CO2 (R01167, EC 4.1.1.22). Catalysed by histidine decarboxylase: N175_19410.
- 2-Oxoglutarate <=> Succinyl-CoA. 2-Oxoglutarate + CoA + NAD+ <=> Succinyl-CoA + CO2 + NADH + H+ (R08549, EC 1.2.1.105). Catalysed by 2-oxoglutarate dehydrogenase E1 component: N175_05545; dihydrolipoyl dehydrogenase: N175_02790, N175_12720; 2-oxoglutarate dehydrogenase E2 component (dihydrolipoamide succinyltransferase): N175_05550.
- L-Glutamate <=> 2-Oxoglutarate. 2 L-Glutamate + NADP+ <=> L-Glutamine + 2-Oxoglutarate + NADPH + H+ (R00114, EC 1.4.1.13). Catalysed by glutamate synthase (NADPH) large chain: gltB (N175_04155), N175_04165; glutamate synthase (NADPH) small chain: N175_04150, gltD (N175_04160).
- L-Glutamate <=> N-Acetyl-L-glutamate. Acetyl-CoA + L-Glutamate <=> CoA + N-Acetyl-L-glutamate (R00259, EC 2.3.1.1). Catalysed by argininosuccinate lyase / amino-acid N-acetyltransferase: N175_02780; amino-acid N-acetyltransferase: N175_04435.
- N-Acetyl-L-glutamate <=> N-Acetyl-L-glutamate 5-phosphate. ATP + N-Acetyl-L-glutamate <=> ADP + N-Acetyl-L-glutamate 5-phosphate (R02649, EC 2.7.2.8). Catalysed by acetylglutamate kinase: N175_02775.
- L-Glutamate + L-Aspartate 4-semialdehyde <=> 2-Oxoglutarate + L-2,4-Diaminobutanoate (R06977, EC 2.6.1.76). Catalysed by diaminobutyrate-2-oxoglutarate transaminase: N175_09075.
- Links L-2,4-Diaminobutanoate and 1,3-Diaminopropane. L-2,4-Diaminobutanoate <=> 1,3-Diaminopropane + CO2 (R07650, EC 4.1.1.86). Catalysed by L-2,4-diaminobutyrate decarboxylase: N175_15640.
- Uroporphyrinogen I <=> Coproporphyrinogen I. Uroporphyrinogen I <=> Coproporphyrinogen I + 4 CO2 (R04972, EC 4.1.1.37). Catalysed by uroporphyrinogen decarboxylase: hemE.
- Heme <=> Biliverdin-IX-delta. Heme + 3 Reduced acceptor + 3 Oxygen <=> Biliverdin-IX-delta + CO + Fe2+ + 3 Acceptor + 3 H2O (R11816, EC 1.14.99.58). Catalysed by heme oxygenase (biliverdin-IX-beta and delta-forming): N175_07640.
- 3-Phospho-D-glycerate <=> 3-Phospho-D-glyceroyl phosphate. ATP + 3-Phospho-D-glycerate <=> ADP + 3-Phospho-D-glyceroyl phosphate (R01512, EC 2.7.2.3). Catalysed by phosphoglycerate kinase: N175_13510.
- 3-Phospho-D-glycerate <=> 3-Phosphonooxypyruvate. 3-Phospho-D-glycerate + NAD+ <=> 3-Phosphonooxypyruvate + NADH + H+ (R01513, EC 1.1.1.95). Catalysed by D-3-phosphoglycerate dehydrogenase / 2-oxoglutarate reductase: N175_03665.
- L-Serine <=> Pyruvate. L-Serine <=> Pyruvate + Ammonia (R00220, EC 4.3.1.17). Catalysed by L-serine dehydratase: N175_07815, N175_10040.
- L-Serine <=> O-Phospho-L-serine. O-Phospho-L-serine + H2O <=> L-Serine + Orthophosphate (R00582, EC 3.1.3.3). Catalysed by phosphoserine phosphatase: N175_04295.
- O-Phospho-L-serine <=> 3-Phosphonooxypyruvate. O-Phospho-L-serine + 2-Oxoglutarate <=> 3-Phosphonooxypyruvate + L-Glutamate (R04173, EC 2.6.1.52). Catalysed by phosphoserine aminotransferase: N175_09575.
- L-Cystathionine <=> L-Homocysteine. L-Cystathionine + H2O <=> L-Homocysteine + Ammonia + Pyruvate (R01286, EC 4.4.1.13). Catalysed by cysteine-S-conjugate beta-lyase: N175_09205.
- L-Homocysteine <=> L-Methionine. 5-Methyltetrahydrofolate + L-Homocysteine <=> Tetrahydrofolate + L-Methionine (R00946, EC 2.1.1.13). Catalysed by 5-methyltetrahydrofolate--homocysteine methyltransferase: metH (N175_14085).
- 2-(2'-Methylthio)ethylmalic acid <=> 3-(2'-Methylthio)ethylmalic acid (R08620, EC 4.2.1.170). Catalysed by 3-isopropylmalate/(R)-2-methylmalate dehydratase large subunit: N175_03620.
- 2-Oxo-5-methylthiopentanoic acid <=> Homomethionine. 2-Oxo-5-methylthiopentanoic acid + L-Amino acid <=> Homomethionine + 2-Oxo acid (R08622, EC 2.6.1.-). Catalysed by branched-chain amino acid aminotransferase: N175_00980.
- L-Homocysteine <=> L-Methionine. 5-Methyltetrahydropteroyltri-L-glutamate + L-Homocysteine <=> Tetrahydropteroyltri-L-glutamate + L-Methionine (R04405, EC 2.1.1.14). Catalysed by 5-methyltetrahydropteroyltriglutamate--homocysteine methyltransferase: N175_09810.
- D-Glycerate <=> 2-Phospho-D-glycerate. D-Glycerate + ATP <=> 2-Phospho-D-glycerate + ADP (R08572, EC 2.7.1.165). Catalysed by glycerate 2-kinase: N175_12625.
- 2-Phospho-D-glycerate <=> Phosphoenolpyruvate. 2-Phospho-D-glycerate <=> Phosphoenolpyruvate + H2O (R00658, EC 4.2.1.11). Catalysed by enolase 1/2/3: eno (N175_03810).
- 2-Phospho-D-glycerate <=> 3-Phospho-D-glycerate (R01518, EC 5.4.2.12). Catalysed by 2,3-bisphosphoglycerate-independent phosphoglycerate mutase: N175_14350.
- Ammonia <=> Carbamoyl phosphate. ATP + Ammonia + HCO3- <=> ADP + Carbamoyl phosphate + H2O (R00150, EC 2.7.2.2). Catalysed by carbamate kinase: N175_02510.
- Ammonia <=> L-Glutamine. L-Glutamine + H2O <=> L-Glutamate + Ammonia (R00256, EC 3.5.1.2, 6.3.5.5). Catalysed by glutaminase: N175_13610; carbamoyl-phosphate synthase large subunit: carB; carbamoyl-phosphate synthase small subunit: N175_04100.
- L-Proline <=> (S)-1-Pyrroline-5-carboxylate. L-Proline + Quinone <=> (S)-1-Pyrroline-5-carboxylate + Hydroquinone (R01253, EC 1.5.5.2). Catalysed by RHH-type transcriptional regulator, proline utilization regulon repressor / proline dehydrogenase / delta 1-pyrroline-5-carboxylate dehydrogenase: N175_16825.
- ATP + Glycerol <=> ADP + sn-Glycerol 3-phosphate (R00847, EC 2.7.1.30). Catalysed by glycerol kinase: glpK (N175_15365).
- Links Triacylglycerol and 1,2-Diacyl-sn-glycerol. Triacylglycerol + H2O <=> 1,2-Diacyl-sn-glycerol + Fatty acid (R02250, EC 3.1.1.3). Catalysed by triacylglycerol lipase: N175_18120.
- CDP-diacylglycerol <=> Phosphatidylserine. CDP-diacylglycerol + L-Serine <=> CMP + Phosphatidylserine (R01800, EC 2.7.8.8). Catalysed by CDP-diacylglycerol---serine O-phosphatidyltransferase: pssA (N175_14470).
- Phosphatidylserine <=> Phosphatidylethanolamine. Phosphatidylserine <=> Phosphatidylethanolamine + CO2 (R02055, EC 4.1.1.65). Catalysed by phosphatidylserine decarboxylase: psd (N175_14330).
- Phosphatidate <=> CDP-diacylglycerol. CTP + Phosphatidate <=> Diphosphate + CDP-diacylglycerol (R01799, EC 2.7.7.41). Catalysed by phosphatidate cytidylyltransferase: N175_04720.
- Phosphatidate <=> 1-Acyl-sn-glycerol 3-phosphate. Phosphatidate + CoA <=> 1-Acyl-sn-glycerol 3-phosphate + Acyl-CoA (R02241, EC 2.3.1.51). Catalysed by 1-acyl-sn-glycerol-3-phosphate acyltransferase: N175_03430.
- 1,2-Diacyl-sn-glycerol <=> Phosphatidate. ATP + 1,2-Diacyl-sn-glycerol <=> ADP + Phosphatidate (R02240, EC 2.7.1.107). Catalysed by diacylglycerol kinase (ATP): N175_08830, N175_15855.
- ADP <=> ATP. ATP + NDP <=> ADP + Nucleoside triphosphate (R00331, EC 2.7.4.6). Catalysed by nucleoside-diphosphate kinase: ndk (N175_11685).
- N-Acetyl-L-glutamate 5-semialdehyde <=> N-Acetyl-L-glutamate 5-phosphate. N-Acetyl-L-glutamate 5-semialdehyde + Orthophosphate + NADP+ <=> N-Acetyl-L-glutamate 5-phosphate + NADPH + H+ (R03443, EC 1.2.1.38). Catalysed by N-acetyl-gamma-glutamyl-phosphate reductase: N175_02770.
- sn-Glycerol 3-phosphate <=> Glycerone phosphate. sn-Glycerol 3-phosphate + NAD+ <=> Glycerone phosphate + NADH + H+ (R00842, EC 1.1.1.94). Catalysed by glycerol-3-phosphate dehydrogenase (NAD(P)+): N175_02745.
- sn-Glycerol 3-phosphate <=> Glycerone phosphate. sn-Glycerol 3-phosphate + NADP+ <=> Glycerone phosphate + NADPH + H+ (R00844, EC 1.1.1.94). Catalysed by glycerol-3-phosphate dehydrogenase (NAD(P)+): N175_02745.
- sn-Glycerol 3-phosphate <=> Glycerone phosphate. sn-Glycerol 3-phosphate + FAD <=> Glycerone phosphate + FADH2 (R00848, EC 1.1.5.3). Catalysed by glycerol-3-phosphate dehydrogenase: glpD (N175_15315), glpA (N175_15375); glycerol-3-phosphate dehydrogenase subunit B: N175_15380; glycerol-3-phosphate dehydrogenase subunit C: glpC (N175_15385).
- sn-Glycerol 3-phosphate <=> 1-Acyl-sn-glycerol 3-phosphate. sn-Glycerol 3-phosphate + Acyl-CoA <=> 1-Acyl-sn-glycerol 3-phosphate + CoA (R00851, EC 2.3.1.15). Catalysed by glycerol-3-phosphate O-acyltransferase: N175_00510.
- sn-Glycerol 3-phosphate <=> 1-Acyl-sn-glycerol 3-phosphate. Acyl phosphate + sn-Glycerol 3-phosphate <=> 1-Acyl-sn-glycerol 3-phosphate + Orthophosphate (R12241, EC 2.3.1.275). Catalysed by acyl phosphate:glycerol-3-phosphate acyltransferase: N175_13040.
- D-Ribulose 5-phosphate <=> D-Xylulose 5-phosphate (R01529, EC 5.1.3.1). Catalysed by ribulose-phosphate 3-epimerase: N175_02855.
- 2-Polyprenyl-6-methoxyphenol <=> 2-Polyprenyl-6-methoxy-1,4-benzoquinone. 2-Polyprenyl-6-methoxyphenol + Oxygen <=> 2-Polyprenyl-6-methoxy-1,4-benzoquinone + H2O (R08773, EC 1.14.13.-). Catalysed by 2-octaprenyl-6-methoxyphenol hydroxylase: N175_03690.
- 2-Polyprenyl-6-methoxy-1,4-benzoquinone <=> 2-Polyprenyl-3-methyl-6-methoxy-1,4-benzoquinone. 2-Polyprenyl-6-methoxy-1,4-benzoquinone + S-Adenosyl-L-methionine <=> 2-Polyprenyl-3-methyl-6-methoxy-1,4-benzoquinone + S-Adenosyl-L-homocysteine (R08774). Catalysed by demethylmenaquinone methyltransferase / 2-methoxy-6-polyprenyl-1,4-benzoquinol methylase: ubiE.
- 2-Polyprenyl-3-methyl-6-methoxy-1,4-benzoquinone <=> 2-Polyprenyl-3-methyl-5-hydroxy-6-methoxy-1,4-benzoquinone. 2-Polyprenyl-3-methyl-6-methoxy-1,4-benzoquinone + Reduced acceptor + Oxygen <=> 2-Polyprenyl-3-methyl-5-hydroxy-6-methoxy-1,4-benzoquinone + Acceptor + H2O (R08775, EC 1.14.13.-). Catalysed by 3-demethoxyubiquinol 3-hydroxylase: N175_10775.
- D-Fructose 6-phosphate <=> D-Fructose 1,6-bisphosphate. ATP + D-Fructose 6-phosphate <=> ADP + D-Fructose 1,6-bisphosphate (R00756, EC 2.7.1.11). Catalysed by 6-phosphofructokinase 1: N175_02570.
- D-Fructose 1,6-bisphosphate <=> Glycerone phosphate + D-Glyceraldehyde 3-phosphate (R01068, EC 4.1.2.13). Catalysed by fructose-bisphosphate aldolase, class II: N175_13505.
- D-Glyceraldehyde 3-phosphate <=> Glycerone phosphate (R01015, EC 5.3.1.1). Catalysed by triosephosphate isomerase (TIM): N175_02655.
- D-Glyceraldehyde 3-phosphate <=> 3-Phospho-D-glyceroyl phosphate. D-Glyceraldehyde 3-phosphate + Orthophosphate + NAD+ <=> 3-Phospho-D-glyceroyl phosphate + NADH + H+ (R01061, EC 1.2.1.12). Catalysed by glyceraldehyde 3-phosphate dehydrogenase (phosphorylating): N175_10215, N175_17950.
- D-Glyceraldehyde 3-phosphate + D-Fructose 6-phosphate <=> D-Erythrose 4-phosphate + D-Xylulose 5-phosphate. D-Fructose 6-phosphate + D-Glyceraldehyde 3-phosphate <=> D-Erythrose 4-phosphate + D-Xylulose 5-phosphate (R01067, EC 2.2.1.1). Catalysed by transketolase: N175_15010.
- D-Glyceraldehyde 3-phosphate + Sedoheptulose 7-phosphate <=> D-Xylulose 5-phosphate + D-Ribose 5-phosphate. Sedoheptulose 7-phosphate + D-Glyceraldehyde 3-phosphate <=> D-Ribose 5-phosphate + D-Xylulose 5-phosphate (R01641, EC 2.2.1.1). Catalysed by transketolase: N175_15010.
- D-Ribose 5-phosphate <=> 5-Phospho-alpha-D-ribose 1-diphosphate. ATP + D-Ribose 5-phosphate <=> AMP + 5-Phospho-alpha-D-ribose 1-diphosphate (R01049, EC 2.7.6.1). Catalysed by ribose-phosphate pyrophosphokinase: N175_05115.
- D-Ribose 5-phosphate <=> D-Ribulose 5-phosphate (R01056, EC 5.3.1.6). Catalysed by ribose 5-phosphate isomerase A: N175_03670.
- D-Glyceraldehyde 3-phosphate + Sedoheptulose 7-phosphate <=> D-Erythrose 4-phosphate + D-Fructose 6-phosphate. Sedoheptulose 7-phosphate + D-Glyceraldehyde 3-phosphate <=> D-Erythrose 4-phosphate + D-Fructose 6-phosphate (R08575, EC 2.2.1.2). Catalysed by transaldolase: N175_15005.
- D-Fructose 6-phosphate <=> D-Fructose 1,6-bisphosphate. D-Fructose 1,6-bisphosphate + H2O <=> D-Fructose 6-phosphate + Orthophosphate (R00762, EC 3.1.3.11). Catalysed by fructose-1,6-bisphosphatase II: N175_02575; fructose-1,6-bisphosphatase I: N175_03290.
- 2-Oxoadipate <=> Glutaryl-CoA. 2-Oxoadipate + CoA + NAD+ <=> Glutaryl-CoA + CO2 + NADH + H+ (R01933, EC 1.2.1.-). Catalysed by dihydrolipoyl dehydrogenase: N175_02790, N175_12720; 2-oxoglutarate dehydrogenase E2 component (dihydrolipoamide succinyltransferase): N175_05550.
- Indole <=> L-Tryptophan. L-Serine + Indole <=> L-Tryptophan + H2O (R00674, EC 4.2.1.20). Catalysed by tryptophan synthase alpha chain: N175_09770; tryptophan synthase beta chain: N175_09765.
- L-Arginine <=> L-Citrulline. L-Arginine + H2O <=> L-Citrulline + Ammonia (R00552, EC 3.5.3.6). Catalysed by arginine deiminase: N175_02515, N175_13905.
- Prephenate <=> 3-(4-Hydroxyphenyl)pyruvate. Prephenate + NAD+ <=> 3-(4-Hydroxyphenyl)pyruvate + CO2 + NADH + H+ (R01728, EC 1.3.1.12). Catalysed by chorismate mutase / prephenate dehydrogenase: tyrA.
- Isocitrate <=> Oxalosuccinate. Isocitrate + NADP+ <=> Oxalosuccinate + NADPH + H+ (R01899, EC 1.1.1.42). Catalysed by isocitrate dehydrogenase: N175_09490.
- Oxalosuccinate <=> 2-Oxoglutarate. Oxalosuccinate <=> 2-Oxoglutarate + CO2 (R00268, EC 1.1.1.42). Catalysed by isocitrate dehydrogenase: N175_09490.
- (S)-Malate <=> Fumarate. (S)-Malate <=> Fumarate + H2O (R01082, EC 4.2.1.2). Catalysed by fumarate hydratase, class I: N175_07835.
- D-Glucose 1-phosphate <=> alpha-D-Glucose 6-phosphate (R00959, EC 5.4.2.2). Catalysed by phosphoglucomutase: N175_05505.
- alpha-D-Glucose 6-phosphate <=> beta-D-Glucose 6-phosphate (R02739, EC 5.3.1.9). Catalysed by glucose-6-phosphate isomerase: pgi (N175_14165).
- beta-D-Glucose 6-phosphate <=> D-Glucono-1,5-lactone 6-phosphate. beta-D-Glucose 6-phosphate + NADP+ <=> D-Glucono-1,5-lactone 6-phosphate + NADPH + H+ (R02736, EC 1.1.1.363, 1.1.1.49). Catalysed by glucose-6-phosphate 1-dehydrogenase: N175_16640.
- D-Glucono-1,5-lactone 6-phosphate <=> 6-Phospho-D-gluconate. D-Glucono-1,5-lactone 6-phosphate + H2O <=> 6-Phospho-D-gluconate (R02035, EC 3.1.1.31). Catalysed by 6-phosphogluconolactonase: N175_16645; 6-phosphogluconolactonase: N175_07490.
- 6-Phospho-D-gluconate <=> D-Ribulose 5-phosphate. 6-Phospho-D-gluconate + NADP+ <=> D-Ribulose 5-phosphate + CO2 + NADPH + H+ (R01528, EC 1.1.1.44). Catalysed by 6-phosphogluconate dehydrogenase: N175_16650.
- 6-Phospho-D-gluconate <=> D-Ribulose 5-phosphate. 6-Phospho-D-gluconate + NAD+ <=> D-Ribulose 5-phosphate + CO2 + NADH + H+ (R10221, EC 1.1.1.343). Catalysed by 6-phosphogluconate dehydrogenase: N175_16650.
- beta-D-Glucose 6-phosphate <=> D-Glucono-1,5-lactone 6-phosphate. beta-D-Glucose 6-phosphate + NAD+ <=> D-Glucono-1,5-lactone 6-phosphate + NADH + H+ (R10907, EC 1.1.1.363). Catalysed by glucose-6-phosphate 1-dehydrogenase: N175_16640.
- alpha-D-Glucose 6-phosphate <=> beta-D-Fructose 6-phosphate (R02740, EC 5.3.1.9). Catalysed by glucose-6-phosphate isomerase: pgi.
- alpha-D-Glucose 6-phosphate <=> D-Fructose 6-phosphate (R13199, EC 5.3.1.9). Catalysed by glucose-6-phosphate isomerase: pgi.
- D-Glucose 1-phosphate <=> D-Glucose 6-phosphate (R08639, EC 5.4.2.2). Catalysed by phosphoglucomutase: N175_05505.
- D-Gluconic acid <=> 6-Phospho-D-gluconate. ATP + D-Gluconic acid <=> ADP + 6-Phospho-D-gluconate (R01737, EC 2.7.1.12). Catalysed by gluconokinase: idnK (N175_06190).
- D-Glucose 6-phosphate <=> D-Fructose 6-phosphate (R00771, EC 5.3.1.9). Catalysed by glucose-6-phosphate isomerase: pgi.
- 1D-myo-Inositol 3-phosphate <=> myo-Inositol. 1D-myo-Inositol 3-phosphate + H2O <=> myo-Inositol + Orthophosphate (R01187, EC 3.1.3.25). Catalysed by myo-inositol-1(or 4)-monophosphatase: N175_11740.
- myo-Inositol <=> 2,4,6/3,5-Pentahydroxycyclohexanone. myo-Inositol + NAD+ <=> 2,4,6/3,5-Pentahydroxycyclohexanone + NADH + H+ (R01183, EC 1.1.1.18). Catalysed by myo-inositol 2-dehydrogenase / D-chiro-inositol 1-dehydrogenase: N175_08025.
- Starch <=> D-Glucose 1-phosphate. Starch + Orthophosphate <=> Amylose + D-Glucose 1-phosphate (R02111, EC 2.4.1.1). Catalysed by glycogen phosphorylase: N175_16745; 4-alpha-glucanotransferase: N175_16740; pullulanase: N175_07265.
- Starch <=> Maltose + Dextrin. Starch <=> Dextrin + Maltose (R02112, EC 3.2.1.1, 3.2.1.133). Catalysed by alpha-amylase: N175_17850; cyclomaltodextrinase / maltogenic alpha-amylase / neopullulanase: N175_18540.
- Maltodextrin <=> Maltose. Maltodextrin + H2O <=> Maltose (R11262, EC 3.2.1.1, 3.2.1.133). Catalysed by alpha-amylase: N175_17850; cyclomaltodextrinase / maltogenic alpha-amylase / neopullulanase: N175_18540.
- L-Homoserine <=> O-Succinyl-L-homoserine. Succinyl-CoA + L-Homoserine <=> CoA + O-Succinyl-L-homoserine (R01777, EC 2.3.1.46). Catalysed by homoserine O-succinyltransferase/O-acetyltransferase: N175_07210.
- O-Succinyl-L-homoserine <=> Succinate + L-Cystathionine. O-Succinyl-L-homoserine + L-Cysteine <=> L-Cystathionine + Succinate (R03260, EC 2.5.1.48). Catalysed by cystathionine gamma-synthase: N175_02595.
- Succinate <=> Succinyl-CoA. ATP + Succinate + CoA <=> ADP + Orthophosphate + Succinyl-CoA (R00405, EC 6.2.1.5). Catalysed by succinyl-CoA synthetase alpha subunit: N175_05560; succinyl-CoA synthetase beta subunit: sucC (N175_05555).
- Succinate <=> Fumarate. Quinone + Succinate <=> Hydroquinone + Fumarate (R02164, EC 1.3.5.1). Catalysed by succinate dehydrogenase flavoprotein subunit: sdhA (N175_05535); succinate dehydrogenase iron-sulfur subunit: sdhB (N175_05540); succinate dehydrogenase cytochrome b subunit: sdhC (N175_05525); succinate dehydrogenase membrane anchor subunit: sdhD (N175_05530); succinate dehydrogenase flavoprotein subunit: N175_02725; succinate dehydrogenase iron-sulfur subunit: N175_02720; succinate dehydrogenase subunit C: N175_02715; succinate dehydrogenase subunit D: N175_02710.
- Fe-coproporphyrin III <=> Coproporphyrin III. Fe-coproporphyrin III + 2 H+ <=> Coproporphyrin III + Fe2+ (R11329, EC 4.99.1.9). Catalysed by protoporphyrin/coproporphyrin ferrochelatase: N175_10655.
- Aminofructose 6-phosphate <=> Iminoerythrose 4-phosphate. Aminofructose 6-phosphate + D-Ribose 5-phosphate <=> Iminoerythrose 4-phosphate + Sedoheptulose 7-phosphate (R06590, EC 2.2.1.1). Catalysed by transketolase: N175_15010.
- AMP <=> ADP. ATP + AMP <=> 2 ADP (R00127, EC 2.7.4.3). Catalysed by adenylate kinase: adk (N175_10660).
- IMP <=> 1-(5'-Phosphoribosyl)-5-formamido-4-imidazolecarboxamide. IMP + H2O <=> 1-(5'-Phosphoribosyl)-5-formamido-4-imidazolecarboxamide (R01127, EC 3.5.4.10). Catalysed by phosphoribosylaminoimidazolecarboxamide formyltransferase / IMP cyclohydrolase: N175_02370.
- IMP <=> Xanthosine 5'-phosphate. IMP + NAD+ + H2O <=> Xanthosine 5'-phosphate + NADH + H+ (R01130, EC 1.1.1.205). Catalysed by IMP dehydrogenase: N175_11635.
- Xanthosine 5'-phosphate <=> Xanthine. Xanthosine 5'-phosphate + Diphosphate <=> Xanthine + 5-Phospho-alpha-D-ribose 1-diphosphate (R02142, EC 2.4.2.22, 2.4.2.8). Catalysed by hypoxanthine phosphoribosyltransferase: N175_12710; xanthine phosphoribosyltransferase: N175_04615.
- Xanthosine 5'-phosphate <=> Xanthosine. Xanthosine 5'-phosphate + H2O <=> Xanthosine + Orthophosphate (R02719, EC 3.1.3.5). Catalysed by 5'-nucleotidase: N175_14890; 5'/3'-nucleotidase: surE (N175_13000); 5'-nucleotidase / UDP-sugar diphosphatase: ushA (N175_05160).
- Xanthosine <=> Xanthine. Xanthosine + Orthophosphate <=> Xanthine + alpha-D-Ribose 1-phosphate (R02297, EC 2.4.2.1). Catalysed by purine-nucleoside phosphorylase: deoD (N175_04285), deoD (N175_17720); purine/pyrimidine-nucleoside phosphorylase: N175_16255.
- L-Asparagine <=> L-Aspartate. L-Asparagine + H2O <=> L-Aspartate + Ammonia (R00485, EC 3.5.1.1). Catalysed by L-asparaginase: ansA (N175_10195); L-asparaginase / beta-aspartyl-peptidase: N175_02975.
- Sulfate <=> Adenylyl sulfate. ATP + Sulfate <=> Diphosphate + Adenylyl sulfate (R00529, EC 2.7.7.4). Catalysed by sulfate adenylyltransferase subunit 1: cysN (N175_03210); sulfate adenylyltransferase subunit 2: N175_03205.
- L-Asparagine <=> L-Aspartate. ATP + L-Aspartate + L-Glutamine + H2O <=> AMP + Diphosphate + L-Asparagine + L-Glutamate (R00578, EC 6.3.5.4). Catalysed by asparagine synthase (glutamine-hydrolysing): asnB (N175_10640).
- N-Acetylornithine <=> L-Ornithine. N-Acetylornithine + H2O <=> Acetate + L-Ornithine (R00669, EC 3.5.1.16). Catalysed by acetylornithine deacetylase: N175_02765.
- Ethanol <=> Acetaldehyde. Ethanol + NAD+ <=> Acetaldehyde + NADH + H+ (R00754, EC 1.1.1.1). Catalysed by S-(hydroxymethyl)glutathione dehydrogenase / alcohol dehydrogenase: N175_11285; acetaldehyde dehydrogenase / alcohol dehydrogenase: N175_05830.
- 5-Phosphoribosylamine <=> 5-Phospho-alpha-D-ribose 1-diphosphate. 5-Phosphoribosylamine + Diphosphate + L-Glutamate <=> L-Glutamine + 5-Phospho-alpha-D-ribose 1-diphosphate + H2O (R01072, EC 2.4.2.14). Catalysed by amidophosphoribosyltransferase: N175_10570.
- L-Leucine <=> 4-Methyl-2-oxopentanoate. L-Leucine + 2-Oxoglutarate <=> 4-Methyl-2-oxopentanoate + L-Glutamate (R01090, EC 2.6.1.42). Catalysed by branched-chain amino acid aminotransferase: N175_00980.
- Butanoyl-CoA <=> Crotonoyl-CoA. Butanoyl-CoA + NAD+ <=> Crotonoyl-CoA + NADH + H+ (R01171, EC 1.3.1.44). Catalysed by enoyl-[acyl-carrier protein] reductase / trans-2-enoyl-CoA reductase (NAD+): N175_06885, N175_15570.
- Apo-[acyl-carrier protein] <=> Acyl-carrier protein. CoA + Apo-[acyl-carrier protein] <=> Adenosine 3',5'-bisphosphate + Acyl-carrier protein (R01625, EC 2.7.8.7). Catalysed by holo-[acyl-carrier protein] synthase: acpS (N175_03780); enterobactin synthetase component D / holo-[acyl-carrier protein] synthase: N175_10510.
- (S)-3-Hydroxybutanoyl-CoA <=> Acetoacetyl-CoA. (S)-3-Hydroxybutanoyl-CoA + NAD+ <=> Acetoacetyl-CoA + NADH + H+ (R01975, EC 1.1.1.35). Catalysed by 3-hydroxyacyl-CoA dehydrogenase / enoyl-CoA hydratase / 3-hydroxybutyryl-CoA epimerase: fadJ (N175_10295); 3-hydroxyacyl-CoA dehydrogenase / enoyl-CoA hydratase / 3-hydroxybutyryl-CoA epimerase / enoyl-CoA isomerase: fadB (N175_01205).
- N-Acetylornithine <=> N-Acetyl-L-glutamate 5-semialdehyde. N-Acetylornithine + 2-Oxoglutarate <=> N-Acetyl-L-glutamate 5-semialdehyde + L-Glutamate (R02283, EC 2.6.1.11). Catalysed by acetylornithine/N-succinyldiaminopimelate aminotransferase: argD (N175_02905).
- (S)-3-Hydroxybutanoyl-CoA <=> Crotonoyl-CoA. (S)-3-Hydroxybutanoyl-CoA <=> Crotonoyl-CoA + H2O (R03026, EC 4.2.1.17). Catalysed by 3-hydroxyacyl-CoA dehydrogenase / enoyl-CoA hydratase / 3-hydroxybutyryl-CoA epimerase: fadJ; 3-hydroxyacyl-CoA dehydrogenase / enoyl-CoA hydratase / 3-hydroxybutyryl-CoA epimerase / enoyl-CoA isomerase: fadB.
- (S,S)-Butane-2,3-diol <=> (S)-Acetoin. (S,S)-Butane-2,3-diol + NAD+ <=> (S)-Acetoin + NADH + H+ (R03707, EC 1.1.1.76). Catalysed by meso-butanediol dehydrogenase / (S,S)-butanediol dehydrogenase / diacetyl reductase: N175_16480.
- 5-Phosphoribosylamine <=> 5'-Phosphoribosylglycinamide. ATP + 5-Phosphoribosylamine + Glycine <=> ADP + Orthophosphate + 5'-Phosphoribosylglycinamide (R04144, EC 6.3.4.13). Catalysed by phosphoribosylamine---glycine ligase: N175_02365.
- 5'-Phosphoribosylglycinamide <=> 5'-Phosphoribosyl-N-formylglycinamide. 10-Formyltetrahydrofolate + 5'-Phosphoribosylglycinamide <=> Tetrahydrofolate + 5'-Phosphoribosyl-N-formylglycinamide (R04325, EC 2.1.2.2). Catalysed by phosphoribosylglycinamide formyltransferase 1: purN (N175_04855).
- 5'-Phosphoribosyl-N-formylglycinamide <=> 2-(Formamido)-N1-(5'-phosphoribosyl)acetamidine. ATP + 5'-Phosphoribosyl-N-formylglycinamide + L-Glutamine + H2O <=> ADP + Orthophosphate + 2-(Formamido)-N1-(5'-phosphoribosyl)acetamidine + L-Glutamate (R04463, EC 6.3.5.3). Catalysed by phosphoribosylformylglycinamidine synthase: N175_11260.
- 2-(Formamido)-N1-(5'-phosphoribosyl)acetamidine <=> Aminoimidazole ribotide. ATP + 2-(Formamido)-N1-(5'-phosphoribosyl)acetamidine <=> ADP + Orthophosphate + Aminoimidazole ribotide (R04208, EC 6.3.3.1). Catalysed by phosphoribosylformylglycinamidine cyclo-ligase: N175_04860.
- Aminoimidazole ribotide <=> 5-Carboxyamino-1-(5-phospho-D-ribosyl)imidazole. ATP + Aminoimidazole ribotide + HCO3- <=> ADP + Orthophosphate + 5-Carboxyamino-1-(5-phospho-D-ribosyl)imidazole (R07404, EC 6.3.4.18). Catalysed by 5-(carboxyamino)imidazole ribonucleotide synthase: N175_00800.
- 5-Carboxyamino-1-(5-phospho-D-ribosyl)imidazole <=> 1-(5-Phospho-D-ribosyl)-5-amino-4-imidazolecarboxylate (R07405, EC 5.4.99.18). Catalysed by 5-(carboxyamino)imidazole ribonucleotide mutase: N175_00795.
- 1-(5-Phospho-D-ribosyl)-5-amino-4-imidazolecarboxylate <=> 1-(5'-Phosphoribosyl)-5-amino-4-(N-succinocarboxamide)-imidazole. ATP + 1-(5-Phospho-D-ribosyl)-5-amino-4-imidazolecarboxylate + L-Aspartate <=> ADP + Orthophosphate + 1-(5'-Phosphoribosyl)-5-amino-4-(N-succinocarboxamide)-imidazole (R04591, EC 6.3.2.6). Catalysed by phosphoribosylaminoimidazole-succinocarboxamide synthase: N175_09645.
- 1-(5'-Phosphoribosyl)-5-amino-4-(N-succinocarboxamide)-imidazole <=> 1-(5'-Phosphoribosyl)-5-amino-4-imidazolecarboxamide. 1-(5'-Phosphoribosyl)-5-amino-4-(N-succinocarboxamide)-imidazole <=> Fumarate + 1-(5'-Phosphoribosyl)-5-amino-4-imidazolecarboxamide (R04559, EC 4.3.2.2). Catalysed by adenylosuccinate lyase: N175_09570.
- 1-(5'-Phosphoribosyl)-5-amino-4-imidazolecarboxamide <=> 1-(5'-Phosphoribosyl)-5-formamido-4-imidazolecarboxamide. 10-Formyltetrahydrofolate + 1-(5'-Phosphoribosyl)-5-amino-4-imidazolecarboxamide <=> Tetrahydrofolate + 1-(5'-Phosphoribosyl)-5-formamido-4-imidazolecarboxamide (R04560, EC 2.1.2.3). Catalysed by phosphoribosylaminoimidazolecarboxamide formyltransferase / IMP cyclohydrolase: N175_02370.
- 5'-Phosphoribosylglycinamide <=> 5'-Phosphoribosyl-N-formylglycinamide. Formate + ATP + 5'-Phosphoribosylglycinamide <=> ADP + Orthophosphate + 5'-Phosphoribosyl-N-formylglycinamide (R06974, EC 6.3.1.21). Catalysed by phosphoribosylglycinamide formyltransferase 2: N175_07055.
- (2S,3S)-3-Hydroxy-2-methylbutanoyl-CoA <=> 2-Methylacetoacetyl-CoA. (2S,3S)-3-Hydroxy-2-methylbutanoyl-CoA + NAD+ <=> 2-Methylacetoacetyl-CoA + NADH + H+ (R04203, EC 1.1.1.35). Catalysed by 3-hydroxyacyl-CoA dehydrogenase / enoyl-CoA hydratase / 3-hydroxybutyryl-CoA epimerase: fadJ; 3-hydroxyacyl-CoA dehydrogenase / enoyl-CoA hydratase / 3-hydroxybutyryl-CoA epimerase / enoyl-CoA isomerase: fadB.
- (2S,3S)-3-Hydroxy-2-methylbutanoyl-CoA <=> 2-Methylbut-2-enoyl-CoA. (2S,3S)-3-Hydroxy-2-methylbutanoyl-CoA <=> 2-Methylbut-2-enoyl-CoA + H2O (R04204, EC 4.2.1.17). Catalysed by 3-hydroxyacyl-CoA dehydrogenase / enoyl-CoA hydratase / 3-hydroxybutyryl-CoA epimerase: fadJ; 3-hydroxyacyl-CoA dehydrogenase / enoyl-CoA hydratase / 3-hydroxybutyryl-CoA epimerase / enoyl-CoA isomerase: fadB.
- 2-Octaprenyl-6-methoxy-1,4-benzoquinone <=> 2-Octaprenyl-3-methyl-6-methoxy-1,4-benzoquinone. 2-Octaprenyl-6-methoxy-1,4-benzoquinone + S-Adenosyl-L-methionine <=> 2-Octaprenyl-3-methyl-6-methoxy-1,4-benzoquinone + S-Adenosyl-L-homocysteine (R04990). Catalysed by demethylmenaquinone methyltransferase / 2-methoxy-6-polyprenyl-1,4-benzoquinol methylase: ubiE.
- 2-Octaprenyl-3-methyl-5-hydroxy-6-methoxy-1,4-benzoquinone <=> Ubiquinone-8. 2-Octaprenyl-3-methyl-5-hydroxy-6-methoxy-1,4-benzoquinone + S-Adenosyl-L-methionine <=> Ubiquinone-8 + S-Adenosyl-L-homocysteine (R05614, EC 2.1.1.64). Catalysed by 2-polyprenyl-6-hydroxyphenyl methylase / 3-demethylubiquinone-9 3-methyltransferase: N175_09020.
- meso-2,3-Butanediol <=> (R)-Acetoin. meso-2,3-Butanediol + NAD+ <=> (R)-Acetoin + NADH + H+ (R10505, EC 1.1.1.-). Catalysed by meso-butanediol dehydrogenase / (S,S)-butanediol dehydrogenase / diacetyl reductase: N175_16480.
- UDP-glucose <=> D-Glucose 1-phosphate. UTP + D-Glucose 1-phosphate <=> Diphosphate + UDP-glucose (R00289, EC 2.7.7.9). Catalysed by UTP--glucose-1-phosphate uridylyltransferase: N175_14045.
- D-Fructose <=> D-Fructose 6-phosphate. ATP + D-Fructose <=> ADP + D-Fructose 6-phosphate (R00760, EC 2.7.1.4). Catalysed by fructokinase: N175_07570, N175_07650.
- Sucrose <=> D-Fructose. Sucrose + H2O <=> D-Fructose + D-Glucose (R00801, EC 3.2.1.26). Catalysed by beta-fructofuranosidase: N175_07585.
- Enzyme N6-(dihydrolipoyl)lysine + NAD+ <=> Enzyme N6-(lipoyl)lysine + NADH + H+ (R07618, EC 1.8.1.4). Catalysed by dihydrolipoyl dehydrogenase: N175_02790, N175_12720.
- Sinigrin-6-phosphate + H2O <=> Allyl isothiocyanate + Sulfate + D-Glucose 6-phosphate (R13792, EC 3.2.1.86). Catalysed by 6-phospho-beta-glucosidase: N175_07925.

[Other genes on the map]
- N175_00535: thiosulfate sulfurtransferase [K02439; EC 2.8.1.1]
- N175_05865: phosphate acyltransferase [K03621; EC 2.3.1.274]
- N175_12350: 2-(all-trans-polyprenyl)phenol 6-hydroxylase (prephenate) accessory factor UbiT [K24843]

This pathway is Biosynthesis of secondary metabolites - Vibrio anguillarum M3.
KEGG pathway lag01110

[Modules complete in this genome]
- Valine/isoleucine biosynthesis, pyruvate => valine / 2-oxobutanoate => isoleucine (M00019)
- Cysteine biosynthesis, serine => cysteine (M00021)
- Shikimate pathway, phosphoenolpyruvate + erythrose-4P => chorismate (M00022)
- Tryptophan biosynthesis, chorismate => tryptophan (M00023)
- Phenylalanine biosynthesis, chorismate => phenylpyruvate => phenylalanine (M00024)
- Riboflavin biosynthesis, plants and bacteria, GTP => riboflavin/FMN/FAD (M00125)
- Histidine biosynthesis, PRPP => histidine (M00026)
- Glyoxylate cycle (M00012)
- Menaquinone biosynthesis, chorismate (+ polyprenyl-PP) => menaquinol (M00116)
- Ubiquinone biosynthesis, prokaryotes, chorismate (+ polyprenyl-PP) => ubiquinol (M00117)
- Threonine biosynthesis, aspartate => homoserine => threonine (M00018)
- Heme biosynthesis, plants and bacteria, glutamate => heme (M00121)
- Leucine biosynthesis, 2-oxoisovalerate => 2-oxoisocaproate (M00432)
- dTDP-L-Rha biosynthesis, Glc-1P => dTDP-L-Rha (M00793)
- Ubiquinone biosynthesis, O2-independent, prokaryotes, chorismate (+ polyprenyl-PP) => ubiquinol (M00989)
